A KEGG organism pathway
Organism: Pseudoxanthomonas suwonensis J1 (Prokaryotes > Bacteria > other Gammaproteobacteria > Pseudoxanthomonas) (part 1 of 3)
Genes are placed on KEGG's reference pathway by orthology. The organism may not use every step.

Reaction sequence 1
1. Pyruvate <=> (S)-2-Acetolactate. (S)-2-Acetolactate + CO2 <=> 2 Pyruvate (R00226, EC 2.2.1.6). Catalysed by acetolactate synthase I/II/III large subunit: WQ53_05115; acetolactate synthase II small subunit: WQ53_05120.
2. (S)-2-Acetolactate <=> 3-Hydroxy-3-methyl-2-oxobutanoic acid (R05071, EC 1.1.1.86). Catalysed by ketol-acid reductoisomerase: WQ53_05110.
3. 3-Hydroxy-3-methyl-2-oxobutanoic acid <=> (R)-2,3-Dihydroxy-3-methylbutanoate. (R)-2,3-Dihydroxy-3-methylbutanoate + NADP+ <=> 3-Hydroxy-3-methyl-2-oxobutanoic acid + NADPH + H+ (R04440, EC 1.1.1.86). Catalysed by ketol-acid reductoisomerase: WQ53_05110.
* Alternative to steps 2-3: (S)-2-Acetolactate => (R)-2,3-Dihydroxy-3-methylbutanoate. (R)-2,3-Dihydroxy-3-methylbutanoate + NADP+ <=> (S)-2-Acetolactate + NADPH + H+ (R04439, EC 1.1.1.86). Catalysed by ketol-acid reductoisomerase: WQ53_05110.
4. (R)-2,3-Dihydroxy-3-methylbutanoate <=> 3-Methyl-2-oxobutanoic acid. (R)-2,3-Dihydroxy-3-methylbutanoate <=> 3-Methyl-2-oxobutanoic acid + H2O (R04441, EC 4.2.1.9). Catalysed by dihydroxy-acid dehydratase: WQ53_05105.
5. 3-Methyl-2-oxobutanoic acid <=> L-Valine. L-Valine + 2-Oxoglutarate <=> 3-Methyl-2-oxobutanoic acid + L-Glutamate (R01214, EC 2.6.1.42). Catalysed by branched-chain amino acid aminotransferase: WQ53_04690.
6. New starting compound: 2-Oxobutanoate <=> (S)-2-Aceto-2-hydroxybutanoate. Pyruvate + 2-Oxobutanoate <=> (S)-2-Aceto-2-hydroxybutanoate + CO2 (R08648, EC 2.2.1.6). Catalysed by acetolactate synthase I/II/III large subunit: WQ53_05115; acetolactate synthase II small subunit: WQ53_05120.
7. (S)-2-Aceto-2-hydroxybutanoate <=> (R)-3-Hydroxy-3-methyl-2-oxopentanoate (R05069, EC 1.1.1.86). Catalysed by ketol-acid reductoisomerase: WQ53_05110.
8. (R)-3-Hydroxy-3-methyl-2-oxopentanoate <=> (R)-2,3-Dihydroxy-3-methylpentanoate. (R)-2,3-Dihydroxy-3-methylpentanoate + NADP+ <=> (R)-3-Hydroxy-3-methyl-2-oxopentanoate + NADPH + H+ (R05068, EC 1.1.1.86). Catalysed by ketol-acid reductoisomerase: WQ53_05110.
9. (R)-2,3-Dihydroxy-3-methylpentanoate <=> (S)-3-Methyl-2-oxopentanoic acid. (R)-2,3-Dihydroxy-3-methylpentanoate <=> (S)-3-Methyl-2-oxopentanoic acid + H2O (R05070, EC 4.2.1.9). Catalysed by dihydroxy-acid dehydratase: WQ53_05105.
10. (S)-3-Methyl-2-oxopentanoic acid <=> L-Isoleucine. L-Isoleucine + 2-Oxoglutarate <=> (S)-3-Methyl-2-oxopentanoic acid + L-Glutamate (R02199, EC 2.6.1.42). Catalysed by branched-chain amino acid aminotransferase: WQ53_04690.

Reaction sequence 2
1. 5-Phospho-alpha-D-ribose 1-diphosphate <=> 1-(5-Phospho-D-ribosyl)-ATP. 1-(5-Phospho-D-ribosyl)-ATP + Diphosphate <=> ATP + 5-Phospho-alpha-D-ribose 1-diphosphate (R01071, EC 2.4.2.17). Catalysed by ATP phosphoribosyltransferase: WQ53_14260.
2. 1-(5-Phospho-D-ribosyl)-ATP <=> Phosphoribosyl-AMP. 1-(5-Phospho-D-ribosyl)-ATP + H2O <=> Phosphoribosyl-AMP + Diphosphate (R04035, EC 3.6.1.31). Catalysed by phosphoribosyl-AMP cyclohydrolase / phosphoribosyl-ATP pyrophosphohydrolase: WQ53_14295.
3. Phosphoribosyl-AMP <=> 5-(5-Phospho-D-ribosylaminoformimino)-1-(5-phosphoribosyl)-imidazole-4-carboxamide. Phosphoribosyl-AMP + H2O <=> 5-(5-Phospho-D-ribosylaminoformimino)-1-(5-phosphoribosyl)-imidazole-4-carboxamide (R04037, EC 3.5.4.19). Catalysed by phosphoribosyl-AMP cyclohydrolase / phosphoribosyl-ATP pyrophosphohydrolase: WQ53_14295.
4. 5-(5-Phospho-D-ribosylaminoformimino)-1-(5-phosphoribosyl)-imidazole-4-carboxamide <=> N-(5'-Phospho-D-1'-ribulosylformimino)-5-amino-1-(5''-phospho-D-ribosyl)-4-imidazolecarboxamide (R04640, EC 5.3.1.16). Catalysed by phosphoribosylformimino-5-aminoimidazole carboxamide ribotide isomerase: WQ53_14285.
5. N-(5'-Phospho-D-1'-ribulosylformimino)-5-amino-1-(5''-phospho-D-ribosyl)-4-imidazolecarboxamide <=> D-erythro-1-(Imidazol-4-yl)glycerol 3-phosphate. N-(5'-Phospho-D-1'-ribulosylformimino)-5-amino-1-(5''-phospho-D-ribosyl)-4-imidazolecarboxamide + L-Glutamine <=> D-erythro-1-(Imidazol-4-yl)glycerol 3-phosphate + 1-(5'-Phosphoribosyl)-5-amino-4-imidazolecarboxamide + L-Glutamate (R04558, EC 4.3.2.10). Catalysed by imidazole glycerol-phosphate synthase subunit HisF: WQ53_14290; imidazole glycerol-phosphate synthase subunit HisH: hisH (WQ53_14280).
6. D-erythro-1-(Imidazol-4-yl)glycerol 3-phosphate <=> 3-(Imidazol-4-yl)-2-oxopropyl phosphate. D-erythro-1-(Imidazol-4-yl)glycerol 3-phosphate <=> 3-(Imidazol-4-yl)-2-oxopropyl phosphate + H2O (R03457, EC 4.2.1.19). Catalysed by imidazoleglycerol-phosphate dehydratase / histidinol-phosphatase: WQ53_14275.
7. 3-(Imidazol-4-yl)-2-oxopropyl phosphate <=> L-Histidinol phosphate. L-Histidinol phosphate + 2-Oxoglutarate <=> 3-(Imidazol-4-yl)-2-oxopropyl phosphate + L-Glutamate (R03243, EC 2.6.1.9). Catalysed by histidinol-phosphate aminotransferase: WQ53_06010, WQ53_14270, WQ53_14735.
8. L-Histidinol phosphate <=> L-Histidinol. L-Histidinol phosphate + H2O <=> L-Histidinol + Orthophosphate (R03013, EC 3.1.3.15). Catalysed by imidazoleglycerol-phosphate dehydratase / histidinol-phosphatase: WQ53_14275.
9. L-Histidinol <=> L-Histidinal. L-Histidinol + NAD+ <=> L-Histidinal + NADH + H+ (R03012, EC 1.1.1.23). Catalysed by histidinol dehydrogenase: hisD (WQ53_14265).
10. L-Histidinal <=> L-Histidine. L-Histidinal + H2O + NAD+ <=> L-Histidine + NADH + H+ (R01163, EC 1.1.1.23). Catalysed by histidinol dehydrogenase: hisD.

Reaction sequence 3
1. L-Glutamate <=> L-Glutamyl-tRNA(Glu). tRNA(Glu) + L-Glutamate + ATP <=> L-Glutamyl-tRNA(Glu) + Diphosphate + AMP (R05578, EC 6.1.1.17). Catalysed by glutamyl-tRNA synthetase: WQ53_03410.
2. L-Glutamyl-tRNA(Glu) <=> (S)-4-Amino-5-oxopentanoate. L-Glutamyl-tRNA(Glu) + NADPH + H+ <=> (S)-4-Amino-5-oxopentanoate + tRNA(Glu) + NADP+ (R04109, EC 1.2.1.70). Catalysed by glutamyl-tRNA reductase: WQ53_03890.
3. (S)-4-Amino-5-oxopentanoate <=> 5-Aminolevulinate. 5-Aminolevulinate <=> (S)-4-Amino-5-oxopentanoate (R02272, EC 5.4.3.8). Catalysed by glutamate-1-semialdehyde 2,1-aminomutase: WQ53_04940.
4. 5-Aminolevulinate <=> Porphobilinogen. 2 5-Aminolevulinate <=> Porphobilinogen + 2 H2O (R00036, EC 4.2.1.24). Catalysed by porphobilinogen synthase: WQ53_09205.
5. Porphobilinogen <=> Hydroxymethylbilane. 4 Porphobilinogen + H2O <=> Hydroxymethylbilane + 4 Ammonia (R00084, EC 2.5.1.61). Catalysed by hydroxymethylbilane synthase: WQ53_06620.
6. Hydroxymethylbilane <=> Uroporphyrinogen III. Hydroxymethylbilane <=> Uroporphyrinogen III + H2O (R03165, EC 4.2.1.75). Catalysed by uroporphyrinogen-III synthase: WQ53_07370.
7. Uroporphyrinogen III <=> Coproporphyrinogen III. Uroporphyrinogen III <=> Coproporphyrinogen III + 4 CO2 (R03197, EC 4.1.1.37). Catalysed by uroporphyrinogen decarboxylase: hemE (WQ53_12190).
8. Coproporphyrinogen III <=> Protoporphyrinogen IX. Coproporphyrinogen III + Oxygen <=> Protoporphyrinogen IX + 2 CO2 + 2 H2O (R03220, EC 1.3.3.3). Catalysed by coproporphyrinogen III oxidase: WQ53_09300. Alternatively: Coproporphyrinogen III + 2 S-Adenosyl-L-methionine <=> Protoporphyrinogen IX + 2 CO2 + 2 L-Methionine + 2 5'-Deoxyadenosine (R06895, EC 1.3.98.3). Catalysed by oxygen-independent coproporphyrinogen III oxidase: WQ53_05750.
9. Protoporphyrinogen IX => Protoporphyrin. Protoporphyrinogen IX + 3 Acceptor <=> Protoporphyrin + 3 Reduced acceptor (R12605, EC 1.3.99.-). Catalysed by protoporphyrinogen IX oxidase: WQ53_00200, WQ53_12265.
10. Protoporphyrin <=> Heme. Protoporphyrin + Fe2+ <=> Heme + 2 H+ (R00310, EC 4.98.1.1). Catalysed by protoporphyrin/coproporphyrin ferrochelatase: WQ53_08765.

Reaction sequence 4
1. GTP <=> 2,5-Diamino-6-(5-phospho-D-ribosylamino)pyrimidin-4(3H)-one. GTP + 4 H2O <=> Formate + 2,5-Diamino-6-(5-phospho-D-ribosylamino)pyrimidin-4(3H)-one + 2 Orthophosphate (R00425, EC 3.5.4.25). Catalysed by 3,4-dihydroxy 2-butanone 4-phosphate synthase / GTP cyclohydrolase II: WQ53_11430.
2. 2,5-Diamino-6-(5-phospho-D-ribosylamino)pyrimidin-4(3H)-one <=> 5-Amino-6-(5'-phosphoribosylamino)uracil. 2,5-Diamino-6-(5-phospho-D-ribosylamino)pyrimidin-4(3H)-one + H2O <=> 5-Amino-6-(5'-phosphoribosylamino)uracil + Ammonia (R03459, EC 3.5.4.26). Catalysed by diaminohydroxyphosphoribosylaminopyrimidine deaminase / 5-amino-6-(5-phosphoribosylamino)uracil reductase: WQ53_11420.
3. 5-Amino-6-(5'-phosphoribosylamino)uracil <=> 5-Amino-6-(5'-phospho-D-ribitylamino)uracil. 5-Amino-6-(5'-phospho-D-ribitylamino)uracil + NADP+ <=> 5-Amino-6-(5'-phosphoribosylamino)uracil + NADPH + H+ (R03458, EC 1.1.1.193). Catalysed by diaminohydroxyphosphoribosylaminopyrimidine deaminase / 5-amino-6-(5-phosphoribosylamino)uracil reductase: WQ53_11420.
4. 5-Amino-6-(5'-phospho-D-ribitylamino)uracil <=> 5-Amino-6-(1-D-ribitylamino)uracil. 5-Amino-6-(5'-phospho-D-ribitylamino)uracil + H2O <=> 5-Amino-6-(1-D-ribitylamino)uracil + Orthophosphate (R07280, EC 3.1.3.104). Catalysed by FMN hydrolase / 5-amino-6-(5-phospho-D-ribitylamino)uracil phosphatase: WQ53_10210.
5. New starting compound: D-Ribulose 5-phosphate <=> L-3,4-Dihydroxybutan-2-one 4-phosphate. D-Ribulose 5-phosphate <=> L-3,4-Dihydroxybutan-2-one 4-phosphate + Formate (R07281, EC 4.1.99.12). Catalysed by 3,4-dihydroxy 2-butanone 4-phosphate synthase / GTP cyclohydrolase II: WQ53_11430.
6. 5-Amino-6-(1-D-ribitylamino)uracil + L-3,4-Dihydroxybutan-2-one 4-phosphate <=> 6,7-Dimethyl-8-(D-ribityl)lumazine. 5-Amino-6-(1-D-ribitylamino)uracil + L-3,4-Dihydroxybutan-2-one 4-phosphate <=> 6,7-Dimethyl-8-(D-ribityl)lumazine + 2 H2O + Orthophosphate (R04457, EC 2.5.1.78). Catalysed by 6,7-dimethyl-8-ribityllumazine synthase: WQ53_11435.
7. 6,7-Dimethyl-8-(D-ribityl)lumazine <=> Riboflavin. 2 6,7-Dimethyl-8-(D-ribityl)lumazine <=> Riboflavin + 5-Amino-6-(1-D-ribitylamino)uracil (R00066, EC 2.5.1.9). Catalysed by riboflavin synthase: WQ53_11425.
8. Riboflavin <=> FMN. ATP + Riboflavin <=> ADP + FMN (R00549, EC 2.7.1.26). Catalysed by riboflavin kinase / FMN adenylyltransferase: WQ53_13080.
9. FMN <=> FAD. ATP + FMN <=> Diphosphate + FAD (R00161, EC 2.7.7.2). Catalysed by riboflavin kinase / FMN adenylyltransferase: WQ53_13080.

Reaction sequence 5
1. L-Glutamyl-tRNA(Glu) <=> (S)-4-Amino-5-oxopentanoate. Reaction R04109 (WQ53_03890), as in step 2 of reaction sequence 3.
2. (S)-4-Amino-5-oxopentanoate <=> 5-Aminolevulinate. Reaction R02272 (WQ53_04940), as in step 3 of reaction sequence 3.
3. 5-Aminolevulinate <=> Porphobilinogen. Reaction R00036 (WQ53_09205), as in step 4 of reaction sequence 3.
4. Porphobilinogen <=> Hydroxymethylbilane. Reaction R00084 (WQ53_06620), as in step 5 of reaction sequence 3.
5. Hydroxymethylbilane <=> Uroporphyrinogen III. Reaction R03165 (WQ53_07370), as in step 6 of reaction sequence 3.
6. Uroporphyrinogen III <=> Precorrin 2. 2 S-Adenosyl-L-methionine + Uroporphyrinogen III <=> 2 S-Adenosyl-L-homocysteine + Precorrin 2 (R03194, EC 2.1.1.107). Catalysed by uroporphyrin-III C-methyltransferase / precorrin-2 dehydrogenase / sirohydrochlorin ferrochelatase: WQ53_04870; uroporphyrin-III C-methyltransferase: WQ53_05705; uroporphyrin-III C-methyltransferase: WQ53_07375.
7. Precorrin 2 <=> Sirohydrochlorin. Precorrin 2 + NAD+ <=> Sirohydrochlorin + NADH + H+ (R03947, EC 1.3.1.76). Catalysed by uroporphyrin-III C-methyltransferase / precorrin-2 dehydrogenase / sirohydrochlorin ferrochelatase: WQ53_04870; precorrin-2 dehydrogenase: WQ53_08775.
8. Sirohydrochlorin <=> Siroheme. Siroheme + 2 H+ <=> Fe2+ + Sirohydrochlorin (R02864, EC 4.99.1.4). Catalysed by uroporphyrin-III C-methyltransferase / precorrin-2 dehydrogenase / sirohydrochlorin ferrochelatase: WQ53_04870.

Reaction sequence 6
1. Phosphoenolpyruvate + D-Erythrose 4-phosphate <=> 2-Dehydro-3-deoxy-D-arabino-heptonate 7-phosphate. Phosphoenolpyruvate + D-Erythrose 4-phosphate + H2O <=> 2-Dehydro-3-deoxy-D-arabino-heptonate 7-phosphate + Orthophosphate (R01826, EC 2.5.1.54). Catalysed by 3-deoxy-7-phosphoheptulonate synthase: WQ53_03620, WQ53_05285.
2. 2-Dehydro-3-deoxy-D-arabino-heptonate 7-phosphate <=> 3-Dehydroquinate. 2-Dehydro-3-deoxy-D-arabino-heptonate 7-phosphate <=> 3-Dehydroquinate + Orthophosphate (R03083, EC 4.2.3.4). Catalysed by 3-dehydroquinate synthase: WQ53_12205.
3. 3-Dehydroquinate <=> 3-Dehydroshikimate. 3-Dehydroquinate <=> 3-Dehydroshikimate + H2O (R03084, EC 4.2.1.10). Catalysed by 3-dehydroquinate dehydratase II: WQ53_05320.
4. 3-Dehydroshikimate <=> Shikimate. Shikimate + NADP+ <=> 3-Dehydroshikimate + NADPH + H+ (R02413, EC 1.1.1.25). Catalysed by shikimate dehydrogenase: WQ53_09195.
5. Shikimate <=> Shikimate 3-phosphate. ATP + Shikimate <=> ADP + Shikimate 3-phosphate (R02412, EC 2.7.1.71). Catalysed by shikimate kinase: aroK (WQ53_12210).
6. Shikimate 3-phosphate <=> 5-O-(1-Carboxyvinyl)-3-phosphoshikimate. Phosphoenolpyruvate + Shikimate 3-phosphate <=> Orthophosphate + 5-O-(1-Carboxyvinyl)-3-phosphoshikimate (R03460, EC 2.5.1.19). Catalysed by 3-phosphoshikimate 1-carboxyvinyltransferase: WQ53_14830.
7. 5-O-(1-Carboxyvinyl)-3-phosphoshikimate <=> Chorismate. 5-O-(1-Carboxyvinyl)-3-phosphoshikimate <=> Chorismate + Orthophosphate (R01714, EC 4.2.3.5). Catalysed by chorismate synthase: WQ53_01735.

Reaction sequence 7
1. Chorismate <=> Anthranilate. Chorismate + Ammonia <=> Anthranilate + Pyruvate + H2O (R00985, EC 4.1.3.27). Catalysed by anthranilate synthase component I: WQ53_10920; anthranilate synthase component II: WQ53_10925. Alternatively: Chorismate + L-Glutamine <=> Anthranilate + Pyruvate + L-Glutamate (R00986, EC 4.1.3.27). Catalysed by anthranilate synthase component I: WQ53_10920; anthranilate synthase component II: WQ53_10925.
2. Anthranilate <=> N-(5-Phospho-D-ribosyl)anthranilate. N-(5-Phospho-D-ribosyl)anthranilate + Diphosphate <=> Anthranilate + 5-Phospho-alpha-D-ribose 1-diphosphate (R01073, EC 2.4.2.18). Catalysed by anthranilate phosphoribosyltransferase: trpD (WQ53_06170).
3. N-(5-Phospho-D-ribosyl)anthranilate <=> 1-(2-Carboxyphenylamino)-1-deoxy-D-ribulose 5-phosphate (R03509, EC 5.3.1.24). Catalysed by phosphoribosylanthranilate isomerase: WQ53_01710.
4. 1-(2-Carboxyphenylamino)-1-deoxy-D-ribulose 5-phosphate <=> Indoleglycerol phosphate. 1-(2-Carboxyphenylamino)-1-deoxy-D-ribulose 5-phosphate <=> Indoleglycerol phosphate + CO2 + H2O (R03508, EC 4.1.1.48). Catalysed by indole-3-glycerol phosphate synthase: trpC (WQ53_06160).
5. Indoleglycerol phosphate <=> L-Tryptophan. L-Serine + Indoleglycerol phosphate <=> L-Tryptophan + D-Glyceraldehyde 3-phosphate + H2O (R02722, EC 4.2.1.20). Catalysed by tryptophan synthase alpha chain: WQ53_01665; tryptophan synthase beta chain: WQ53_01670.

Reaction sequence 8
1. Acetyl-CoA + Oxaloacetate <=> Citrate. Citrate + CoA <=> Acetyl-CoA + H2O + Oxaloacetate (R00351, EC 2.3.3.1, 2.3.3.5). Catalysed by citrate synthase: WQ53_03580, gltA (WQ53_04200); 2-methylcitrate synthase: WQ53_03570.
2. Citrate <=> cis-Aconitate. Citrate <=> cis-Aconitate + H2O (R01325, EC 4.2.1.3). Catalysed by aconitate hydratase 2 / 2-methylisocitrate dehydratase: WQ53_14970; aconitate hydratase A / 2-methylisocitrate dehydratase: acnA (WQ53_14955).
3. cis-Aconitate <=> Isocitrate. Isocitrate <=> cis-Aconitate + H2O (R01900, EC 4.2.1.3). Catalysed by aconitate hydratase 2 / 2-methylisocitrate dehydratase: WQ53_14970; aconitate hydratase A / 2-methylisocitrate dehydratase: acnA.
4. Isocitrate <=> Glyoxylate. Isocitrate <=> Succinate + Glyoxylate (R00479, EC 4.1.3.1). Catalysed by isocitrate/methylisocitrate lyase: WQ53_07165.
5. Acetyl-CoA + Glyoxylate <=> (S)-Malate. (S)-Malate + CoA <=> Acetyl-CoA + H2O + Glyoxylate (R00472, EC 2.3.3.9). Catalysed by malate synthase: WQ53_07170.
6. (S)-Malate <=> Oxaloacetate. (S)-Malate + NAD+ <=> Oxaloacetate + NADH + H+ (R00342, EC 1.1.1.37). Catalysed by malate dehydrogenase: WQ53_03595.

Reaction sequence 9
1. L-Aspartate <=> 4-Phospho-L-aspartate. ATP + L-Aspartate <=> ADP + 4-Phospho-L-aspartate (R00480, EC 2.7.2.4). Catalysed by bifunctional aspartokinase / homoserine dehydrogenase 1: WQ53_01165; bifunctional diaminopimelate decarboxylase / aspartate kinase: WQ53_12420.
2. 4-Phospho-L-aspartate <=> L-Aspartate 4-semialdehyde. L-Aspartate 4-semialdehyde + Orthophosphate + NADP+ <=> 4-Phospho-L-aspartate + NADPH + H+ (R02291, EC 1.2.1.11). Catalysed by aspartate-semialdehyde dehydrogenase: WQ53_01725.
3. L-Aspartate 4-semialdehyde <=> L-Homoserine. L-Homoserine + NAD+ <=> L-Aspartate 4-semialdehyde + NADH + H+ (R01773, EC 1.1.1.3). Catalysed by homoserine dehydrogenase: WQ53_12145; bifunctional aspartokinase / homoserine dehydrogenase 1: WQ53_01165. Alternatively: L-Homoserine + NADP+ <=> L-Aspartate 4-semialdehyde + NADPH + H+ (R01775, EC 1.1.1.3). Catalysed by homoserine dehydrogenase: WQ53_12145; bifunctional aspartokinase / homoserine dehydrogenase 1: WQ53_01165.
4. L-Homoserine <=> O-Phospho-L-homoserine. ATP + L-Homoserine <=> ADP + O-Phospho-L-homoserine (R01771, EC 2.7.1.39). Catalysed by homoserine kinase: WQ53_01160.
5. O-Phospho-L-homoserine <=> L-Threonine. O-Phospho-L-homoserine + H2O <=> L-Threonine + Orthophosphate (R01466, EC 4.2.3.1). Catalysed by threonine synthase: WQ53_01155, WQ53_01320.

Reaction sequence 10
1. L-Valine <=> 3-Methyl-2-oxobutanoic acid. Reaction R01214 (WQ53_04690), as in step 5 of reaction sequence 1.
2. 3-Methyl-2-oxobutanoic acid <=> 2-Dehydropantoate. 5,10-Methylenetetrahydrofolate + 3-Methyl-2-oxobutanoic acid + H2O <=> Tetrahydrofolate + 2-Dehydropantoate (R01226, EC 2.1.2.11). Catalysed by 3-methyl-2-oxobutanoate hydroxymethyltransferase: panB (WQ53_13385).
3. 2-Dehydropantoate <=> (R)-Pantoate. (R)-Pantoate + NADP+ <=> 2-Dehydropantoate + NADPH + H+ (R02472, EC 1.1.1.169). Catalysed by 2-dehydropantoate 2-reductase: WQ53_08150.
4. New starting compound: L-Aspartate <=> beta-Alanine. L-Aspartate <=> beta-Alanine + CO2 (R00489, EC 4.1.1.11). Catalysed by aspartate 1-decarboxylase: WQ53_13395.
5. (R)-Pantoate + beta-Alanine <=> Pantothenate. ATP + (R)-Pantoate + beta-Alanine <=> AMP + Diphosphate + Pantothenate (R02473, EC 6.3.2.1). Catalysed by pantoate--beta-alanine ligase: WQ53_13390.

Reaction sequence 11
1. 3-Methyl-2-oxobutanoic acid + Acetyl-CoA <=> alpha-Isopropylmalate. alpha-Isopropylmalate + CoA <=> Acetyl-CoA + 3-Methyl-2-oxobutanoic acid + H2O (R01213, EC 2.3.3.13). Catalysed by 2-isopropylmalate synthase: WQ53_05130.
2. alpha-Isopropylmalate <=> (2R,3S)-3-Isopropylmalate. alpha-Isopropylmalate <=> 2-Isopropylmaleate + H2O (R03968, EC 4.2.1.33). Catalysed by 3-isopropylmalate/(R)-2-methylmalate dehydratase large subunit: WQ53_05200; 3-isopropylmalate/(R)-2-methylmalate dehydratase small subunit: WQ53_05195. Then: (2R,3S)-3-Isopropylmalate <=> 2-Isopropylmaleate + H2O (R04001, EC 4.2.1.33). Catalysed by 3-isopropylmalate/(R)-2-methylmalate dehydratase large subunit: WQ53_05200; 3-isopropylmalate/(R)-2-methylmalate dehydratase small subunit: WQ53_05195.
3. (2R,3S)-3-Isopropylmalate => 4-Methyl-2-oxopentanoate. (2R,3S)-3-Isopropylmalate + NAD+ <=> (2S)-2-Isopropyl-3-oxosuccinate + NADH + H+ (R04426, EC 1.1.1.85). Catalysed by 3-isopropylmalate dehydrogenase: WQ53_05140. Then: 4-Methyl-2-oxopentanoate + CO2 <=> (2S)-2-Isopropyl-3-oxosuccinate (R01652). Non-enzymatic.

Reaction sequence 12
1. D-Glucose 1-phosphate <=> dTDP-glucose. dTTP + D-Glucose 1-phosphate <=> Diphosphate + dTDP-glucose (R02328, EC 2.7.7.24). Catalysed by glucose-1-phosphate thymidylyltransferase: WQ53_12460.
2. dTDP-glucose <=> dTDP-4-oxo-6-deoxy-D-glucose. dTDP-glucose <=> dTDP-4-oxo-6-deoxy-D-glucose + H2O (R06513, EC 4.2.1.46). Catalysed by dTDP-glucose 4,6-dehydratase: WQ53_12455.
3. dTDP-4-oxo-6-deoxy-D-glucose <=> dTDP-4-dehydro-beta-L-rhamnose (R06514, EC 5.1.3.13). Catalysed by dTDP-4-dehydrorhamnose 3,5-epimerase: WQ53_12465.
4. dTDP-4-dehydro-beta-L-rhamnose <=> dTDP-L-rhamnose. dTDP-L-rhamnose + NADP+ <=> dTDP-4-dehydro-beta-L-rhamnose + NADPH + H+ (R02777, EC 1.1.1.133). Catalysed by dTDP-4-dehydrorhamnose reductase: WQ53_12470.

Reaction sequence 13
1. Chorismate <=> Prephenate (R01715, EC 5.4.99.5). Catalysed by chorismate mutase / prephenate dehydratase: WQ53_14825.
2. Prephenate <=> Phenylpyruvate. Prephenate <=> Phenylpyruvate + H2O + CO2 (R01373, EC 4.2.1.51). Catalysed by chorismate mutase / prephenate dehydratase: WQ53_14825.
3. Phenylpyruvate <=> L-Phenylalanine. L-Phenylalanine + 2-Oxoglutarate <=> Phenylpyruvate + L-Glutamate (R00694, EC 2.6.1.57, 2.6.1.9). Catalysed by histidinol-phosphate aminotransferase: WQ53_06010, WQ53_14270, WQ53_14735; aromatic-amino-acid transaminase: WQ53_07785.

Reaction sequence 14 (genes listed for only part of it)
1. D-Glyceraldehyde 3-phosphate + Pyruvate <=> 1-Deoxy-D-xylulose 5-phosphate. Pyruvate + D-Glyceraldehyde 3-phosphate <=> 1-Deoxy-D-xylulose 5-phosphate + CO2 (R05636, EC 2.2.1.7). Catalysed by 1-deoxy-D-xylulose-5-phosphate synthase: WQ53_13790.
2. 1-Deoxy-D-xylulose 5-phosphate <=> 2-C-Methyl-D-erythritol 4-phosphate. 2-C-Methyl-D-erythritol 4-phosphate + NADP+ <=> 1-Deoxy-D-xylulose 5-phosphate + NADPH + H+ (R05688, EC 1.1.1.267). Catalysed by 1-deoxy-D-xylulose-5-phosphate reductoisomerase: WQ53_12755.
3. 2-C-Methyl-D-erythritol 4-phosphate <=> 4-(Cytidine 5'-diphospho)-2-C-methyl-D-erythritol. 2-C-Methyl-D-erythritol 4-phosphate + CTP <=> 4-(Cytidine 5'-diphospho)-2-C-methyl-D-erythritol + Diphosphate (R05633, EC 2.7.7.60). Catalysed by 2-C-methyl-D-erythritol 4-phosphate cytidylyltransferase: WQ53_12730.
4. 4-(Cytidine 5'-diphospho)-2-C-methyl-D-erythritol <=> 2-Phospho-4-(cytidine 5'-diphospho)-2-C-methyl-D-erythritol. 4-(Cytidine 5'-diphospho)-2-C-methyl-D-erythritol + ATP <=> 2-Phospho-4-(cytidine 5'-diphospho)-2-C-methyl-D-erythritol + ADP (R05634, EC 2.7.1.148). Catalysed by 4-diphosphocytidyl-2-C-methyl-D-erythritol kinase: WQ53_03875.
5. 2-Phospho-4-(cytidine 5'-diphospho)-2-C-methyl-D-erythritol <=> 2-C-Methyl-D-erythritol 2,4-cyclodiphosphate. 2-Phospho-4-(cytidine 5'-diphospho)-2-C-methyl-D-erythritol <=> 2-C-Methyl-D-erythritol 2,4-cyclodiphosphate + CMP (R05637, EC 4.6.1.12). Catalysed by 2-C-methyl-D-erythritol 2,4-cyclodiphosphate synthase: WQ53_12735.
6. 2-C-Methyl-D-erythritol 2,4-cyclodiphosphate <=> 1-Hydroxy-2-methyl-2-butenyl 4-diphosphate. 2-C-Methyl-D-erythritol 2,4-cyclodiphosphate + 2 Reduced ferredoxin <=> 1-Hydroxy-2-methyl-2-butenyl 4-diphosphate + H2O + 2 Oxidized ferredoxin (R08689, EC 1.17.7.1). Catalysed by (E)-4-hydroxy-3-methylbut-2-enyl-diphosphate synthase: ispG (WQ53_00530). Alternatively: 1-Hydroxy-2-methyl-2-butenyl 4-diphosphate + H2O + Oxidized flavodoxin <=> 2-C-Methyl-D-erythritol 2,4-cyclodiphosphate + Reduced flavodoxin (R10859, EC 1.17.7.3). Catalysed by (E)-4-hydroxy-3-methylbut-2-enyl-diphosphate synthase: ispG.
7. 1-Hydroxy-2-methyl-2-butenyl 4-diphosphate <=> Isopentenyl diphosphate. 1-Hydroxy-2-methyl-2-butenyl 4-diphosphate + 2 Reduced ferredoxin + 2 H+ <=> Isopentenyl diphosphate + 2 Oxidized ferredoxin + H2O (R05884, EC 1.17.7.4). Catalysed by 4-hydroxy-3-methylbut-2-en-1-yl diphosphate reductase: ispH (WQ53_13095).
8. Isopentenyl diphosphate <=> Dimethylallyl diphosphate. Reaction R01123. No gene is listed for this step.

Reaction sequence 15
1. L-Aspartate <=> 4-Phospho-L-aspartate. Reaction R00480 (WQ53_01165, WQ53_12420), as in step 1 of reaction sequence 9.
2. 4-Phospho-L-aspartate <=> L-Aspartate 4-semialdehyde. Reaction R02291 (WQ53_01725), as in step 2 of reaction sequence 9.
3. L-Aspartate 4-semialdehyde <=> (2S,4S)-4-Hydroxy-2,3,4,5-tetrahydrodipicolinate. L-Aspartate 4-semialdehyde + Pyruvate <=> (2S,4S)-4-Hydroxy-2,3,4,5-tetrahydrodipicolinate + H2O (R10147, EC 4.3.3.7). Catalysed by 4-hydroxy-tetrahydrodipicolinate synthase: WQ53_02485, WQ53_13290.

Name of this pathway: Biosynthesis of secondary metabolites - Pseudoxanthomonas suwonensis J1
KEGG pathway psuw01110
Class: Pathway map
